Model Exported from COBRA Toolbox (emilpaulitz/PCM): MetaCyc:photorespiration III
Organism: an organism or community that the file does not name
7 reactions and 7 genes.

reaction | equation | compartment | EC | gene rule | PMID
R01388: D-glycerate:NAD+ 2-oxidoreductase | Nicotinamide adenine dinucleotide - reduced + Hydroxypyruvate + 0.448082 prot_standard => Glycerate + Nicotinamide adenine dinucleotide | chloroplast | 1.1.1.26, 1.1.1.29, 1.1.1.81 | - | -
GCEAK_h: GCEA kinase | Adenosine 5-triphosphate + Glycerate + 0.335361 prot_G00261 => Adenosine 5-diphosphate + H+, proton + 3-Phosphoglycerate | chloroplast | 2.7.1.31 | ATAre_2_1G72030 | -
RBO_h_EXP_1: RuBisCO | O2, oxygen + Ribulose 1,5-bisphosphate + 3 rubisco carboxylation/oxygenation constraint + 1.14905 prot_G00211 + 3.58774 prot_O03042 => 2 H+, proton + 3-Phosphoglycerate + 2-Phosphoglycolate | chloroplast | 4.1.1.39 | AtCg00490 and ATAre_2_1G59330 | -
R01334: 2-phosphoglycolate phosphohydrolase | H2O, water + 2-Phosphoglycolate + 0.0315868 prot_G01431 => Orthophosphate + Glycolate | chloroplast | 3.1.3.18 | ATAre_2_5G36370 | -
RBO_h_EXP_2: RuBisCO | O2, oxygen + Ribulose 1,5-bisphosphate + 3 rubisco carboxylation/oxygenation constraint + 1.15244 prot_G01448 + 3.58774 prot_O03042 => 2 H+, proton + 3-Phosphoglycerate + 2-Phosphoglycolate | chloroplast | 4.1.1.39 | AtCg00490 and ATAre_2_5G37690 | -
RBO_h_EXP_3: RuBisCO | O2, oxygen + Ribulose 1,5-bisphosphate + 3 rubisco carboxylation/oxygenation constraint + 1.15461 prot_G01493 + 3.58774 prot_O03042 => 2 H+, proton + 3-Phosphoglycerate + 2-Phosphoglycolate | chloroplast | 4.1.1.39 | AtCg00490 and ATAre_2_5G37700 | -
RBO_h_EXP_4: RuBisCO | O2, oxygen + Ribulose 1,5-bisphosphate + 3 rubisco carboxylation/oxygenation constraint + 1.15129 prot_G01256 + 3.58774 prot_O03042 => 2 H+, proton + 3-Phosphoglycerate + 2-Phosphoglycolate | chloroplast | 4.1.1.39 | AtCg00490 and ATAre_2_5G37710 | -

Genes: ATAre_2_1G72030, ATAre_2_5G36370, AtCg00490, ATAre_2_1G59330, ATAre_2_5G37690, ATAre_2_5G37700, ATAre_2_5G37710